One subsystem of 851.301 (emmamglass/PATHGENN), a genome-scale metabolic model of Fusobacterium nucleatum: 6 reactions and 8 genes.
The model file names no subsystems; reactions are grouped by the subsystem or pathway that their identifiers have in BiGG, VMH, KEGG or MetaCyc, so a group may be only a fragment of its pathway.
Gene identifiers with a prefix, such as slac:SKTS_14590, appear to be sequence matches in KEGG and can belong to other species.

reaction | equation | compartment | EC | gene rule | PMID
Udp-N-Acetylmuramoyl-L-Alanyl-D-Glutamyl-L-Lysine:Alanyl-D-Alanine Ligase (Adp-Forming) | UDP-N-acetylmuramoyl-L-alanyl-D-glutamyl-L-lysine + ATP + Ala-Ala <=> UDP-N-acetylmuramoyl-L-alanyl-D-glutamyl-L-lysyl-D-alanyl-D-alanine + ADP + Phosphate + H+ | cytosol | 6.3.2.10 | slac:SKTS_14590 or halk:CUU95_12670 or fhw:RN87_04485 or hmo:HM1_1592 | -
Undecaprenyl-diphosphate phosphohydrolase | Bactoprenyl diphosphate + H2O => Phosphate + 2 H+ + Undecaprenylphosphate | cytosol | 3.6.1.27 | fnt:HMPREF0405_00099 | -
Udpmurac(Oyl-L-Ala-D-Gamma-Glu-L-Lys-D-Ala-D-Ala):Undecaprenyl-Phosphate Phospho-N-Acetylmuramoyl-Pentapeptide-Transferase | Undecaprenylphosphate + UDPMurAc(oyl-L-Ala-D-gamma-Glu-L-Lys-D-Ala-D-Ala) <=> MurAc(oyl-L-Ala-D-gamma-Glu-L-Lys-D-Ala-D-Ala)-diphospho- undecaprenol + UMP | cytosol | 2.7.8.13 | fnu:FN1459 | -
Udp-N-Acetylmuramoyl-L-Alanyl-Gamma-D-Glutamyl-Meso-2,6-Diaminopimeloyl-D-Alanyl-D-Alanine:Undecaprenyl-Phosphate Phospho-N-Acetylmuramoyl-Pentapeptide-Transferase | UDP-N-acetylmuramoyl-L-alanyl-D-glutamyl-6-carboxy-L-lysyl-D-alanyl- D-alanine + Undecaprenylphosphate <=> UMP + Undecaprenyl-diphospho-N-acetylmuramoyl-L-alanyl-D-glutamyl-meso-2-6-diaminopimeloyl-D-alanyl-D-alanine | cytosol | 2.7.8.13 | fnu:FN1459 | -
Udp-N-Acetyl-D-Glucosamine:Undecaprenyl-Diphospho-N-Acetylmuramoyl-L-Alanyl-Gamma-D-Glutamyl-Meso-2,6-Diaminopimeloyl-D-Alanyl-D-Alanine 4-Beta-N-Acetylglucosaminlytransferase | Undecaprenyl-diphospho-N-acetylmuramoyl-L-alanyl-D-glutamyl-meso-2-6-diaminopimeloyl-D-alanyl-D-alanine + UDP-N-acetylglucosamine <=> Undecaprenyl-diphospho-N-acetylmuramoyl--N-acetylglucosamine-L-ala-D-glu-meso-2-6-diaminopimeloyl-D-ala-D-ala + UDP | cytosol | 2.4.1.227 | fne:FSDG_01763 or lxy:O159_16300 | -
Udp-N-Acetyl-D-Glucosamine:N-Acetyl-Alpha-D-Muramyl(Oyl-L-Ala-Gamma-D-Glu-L-Lys-D-Ala-D-Ala)-Diphosphoundecaprenol 4-Beta-N-Acetylglucosaminlytransferase | MurAc(oyl-L-Ala-D-gamma-Glu-L-Lys-D-Ala-D-Ala)-diphospho- undecaprenol + UDP-N-acetylglucosamine <=> Undecaprenyl-diphospho-N-acetylmuramoyl-(N-acetylglucosamine)-L-alanyl-gamma-D-glutamyl-L-lysyl-D-alanyl-D-alanine + UDP | cytosol | 2.4.1.227 | fne:FSDG_01763 or lxy:O159_16300 | -

Subsystem: Peptidoglycan biosynthesis